AGORA2 Escherichia coli 2854350: Aminobenzoate degradation
Organism: Escherichia coli 2854350
4 reactions and 6 genes.

reaction | equation | compartment | EC | gene rule | PMID
4 hydroxybenzoate carboxy lyase phenol forming | 4-hydroxybenzoate + H+ <-> CO2 + Phenol | cytosol | - | EC2854350_RS24190 | -
4-Nitrophenyl phosphate phosphohydrolase | 4-nitrophenyl phosphate(2-) + H2O -> H+ + phosphate + 4-Hydroxynitrobenzene, p-Nitrophenol | cytosol | 3.1.3.1, 3.1.3.2, 3.1.3.41 | (WP_001506934.1 or EC2854350_RS03200) or WP_001508091.1 | -
ATP:anthranilate N-adenylyltransferase | anthranilate + ATP <-> N-Adenylylanthranilate + Diphosphate | cytosol | - | EC2854350_RS02445 | -
Acylamide aminohydrolase | Benzamide + H2O -> benzoate + Ammonium | cytosol | 3.5.1.4 | EC2854350_RS03815 | -